One subsystem of phaeogem Ectocarpus sp2 MALE, a genome-scale metabolic model of Ectocarpus: 6 reactions and 20 genes.

reaction | equation | compartment | EC | gene rule | PMID
RXN-16094 | malonyl-CoA + linoleoyl-CoA + H+ => (11Z,14Z)-3-oxoicosadienoyl-CoA + CO2 + CoA | cytosol | - | (Ecto_sp2_M_contig18457_4923_1) or (Ecto_sp2_M_contig4551_10728_1) or (Ecto_sp2_M_contig2156_5997_1) or (Ecto_sp2_M_contig7721_14723_1) or (Ecto_sp2_M_contig4366_10455_1) or (Ecto_sp2_M_contig3420_8912_1) or (Ecto_sp2_M_contig5286_11806_1) or (Ecto_sp2_M_contig18457_4923_1 and Ecto_sp2_M_contig7721_14723_1) or (Ecto_sp2_M_contig2174_6057_1) | -
RXN-16095 | (11Z,14Z)-3-oxoicosadienoyl-CoA + NADPH + H+ => (3R,11Z,14Z)-3-hydroxyicosadienoyl-CoA + NADP+ | cytosol | - | (Ecto_sp2_M_contig644_13332_1) or (Ecto_sp2_M_contig4790_11069_1) | -
RXN-16096 | (3R,11Z,14Z)-3-hydroxyicosadienoyl-CoA => (2E,11Z,14Z)-icosatrienoyl-CoA + H2O | cytosol | - | (Ecto_sp2_M_contig4279_10344_1) or (Ecto_sp2_M_contig12521_1851_1) or (Ecto_sp2_M_contig3342_8780_1) or (Ecto_sp2_M_contig1941_5268_1) | -
RXN-16097 | (2E,11Z,14Z)-icosatrienoyl-CoA + NADPH + H+ => (11Z,14Z)-icosadienoyl-CoA + NADP+ | cytosol | - | (Ecto_sp2_M_contig5326_11870_1 and Ecto_sp2_M_contig1479_3255_1) or (Ecto_sp2_M_contig5984_12756_1) or (Ecto_sp2_M_contig9487_16398_1) or (Ecto_sp2_M_contig9487_16398_1 and Ecto_sp2_M_contig5984_12756_1) | -
RXN-16099 | a [glycerolipid]-(11Z,14Z)-icosadienoate + dioxygen + 2 a ferrocytochrome b5 + 2 H+ => a [glycerolipid]-di-homo-γ-linolenate + 2 H2O + 2 a ferricytochrome b5 | cytosol | - | Ecto_sp2_M_contig619_13017_1 | -
di-homo-γ-linolenate Δ5 desaturase | 2 H+ + a [glycerolipid]-di-homo-γ-linolenate + 2 a ferrocytochrome b5 + dioxygen => a [glycerolipid]-arachidonate + 2 a ferricytochrome b5 + 2 H2O | cytosol | - | Ecto_sp2_M_contig34_8875_1 | -

Subsystem: arachidonate biosynthesis IV (8-detaturase, lower eukaryotes)